Phosphatidylcholine Biosynthesis PC(22:1(13Z)/20:4(8Z,11Z,14Z,17Z)) (PW168318)

Organism: Rattus norvegicus
Category: Metabolic
Propagated by homology from PW015713

Description
Phosphatidylcholines (PC) are a class of phospholipids that incorporate a phosphocholine headgroup into a diacylglycerol backbone. They are the most abundant phospholipid in eukaryotic cell membranes and has both structural and signalling roles. In eukaryotes, there exist two phosphatidylcholine biosynthesis pathways: the Kennedy pathway and the methylation pathway. The Kennedy pathway begins with the direct phosphorylation of free choline into phosphocholine followed by conversion into CDP-choline and subsequently phosphatidylcholine. It is the major synthesis route in animals. The methylation pathway involves the 3 successive methylations of phosphatidylethanolamine to form phosphatidylcholine. The first reaction of the Kennedy pathway involves the cytosol-localized enzyme choline/ethanolamine kinase catalyzing the conversion of choline into phosphocholine. Second, choline-phosphate cytidylyltransferase, localized to the endoplasmic reticulum membrane, catalyzes the conversion of phosphocholine to CDP-choline. Last, choline/ethanolaminephosphotransferase catalyzes phosphatidylcholine biosynthesis from CDP-choline. It requires either magnesium or manganese ions as cofactors. A parallel Kennedy pathway forms phosphatidylethanolamine from ethanolamine - the only difference being a different enzyme, ethanolamine-phosphate cytidylyltransferase, catalyzing the second step. Phosphatidylethanolamine is also synthesized from phosphatidylserine in the mitochondrial membrane by phosphatidylserine decarboxylase. Phosphatidylethanolamine funnels into the methylation pathway in which phosphatidylethanolamine N-methyltransferase (PEMT) then catalyzes three sequential N-methylation steps to convert phosphatidylethanolamine to phosphatidylcholine. PEMT uses S-adenosyl-L-methionine as a methyl donor.

Proteins
Ethanolamine-phosphate cytidylyltransferase (Pcyt2, Q6AZ30); Ethanolamine-phosphate cytidylyltransferase (Pcyt2, O88637); Phosphatidylethanolamine N-methyltransferase (Pemt, Q08388); Phosphatidylethanolamine N-methyltransferase (Pemt, Q5BK89); Choline-phosphate cytidylyltransferase; Choline/ethanolamine kinase; Choline/EthanolaminePhosphoTransferase

Genes in the diagram
Pcyt1b, Etnk2, Selenoi, Pisd

Metabolites
Adenosine diphosphate; Adenosine triphosphate; Carbon dioxide; CDP-Choline; CDP-ethanolamine; Choline; Cytidine monophosphate; Cytidine triphosphate; DG(22:1(13Z)/20:4(8Z,11Z,14Z,17Z)/0:0); Ethanolamine; Hydrogen Ion; O-Phosphoethanolamine; PC(22:1(13Z)/20:4(8Z,11Z,14Z,17Z)); PE(22:1(13Z)/20:4(8Z,11Z,14Z,17Z)); PE-NMe(22:1(13Z)/20:4(8Z,11Z,14Z,17Z)); PE-NMe2(22:1(13Z)/20:4(8Z,11Z,14Z,17Z)); Phosphorylcholine; PS(22:1(13Z)/20:4(8Z,11Z,14Z,17Z)); Pyrophosphate; S-Adenosylhomocysteine; S-Adenosylmethionine

Reactions among these elements
1. Ethanolamine + Adenosine triphosphate => O-Phosphoethanolamine + Adenosine diphosphate + Hydrogen Ion; catalysed by Choline/ethanolamine kinase (Chka)
2. Cytidine triphosphate + O-Phosphoethanolamine => Pyrophosphate + CDP-ethanolamine; catalysed by Ethanolamine-phosphate cytidylyltransferase (Pcyt2)
3. CDP-ethanolamine + DG(22:1(13Z)/20:4(8Z,11Z,14Z,17Z)/0:0) => Cytidine monophosphate + PE(22:1(13Z)/20:4(8Z,11Z,14Z,17Z)); catalysed by Choline/ethanolaminephosphotransferase
4. S-Adenosylmethionine + PE(22:1(13Z)/20:4(8Z,11Z,14Z,17Z)) => S-Adenosylhomocysteine + PE-NMe(22:1(13Z)/20:4(8Z,11Z,14Z,17Z)); catalysed by Phosphatidylethanolamine N-methyltransferase
5. PE-NMe(22:1(13Z)/20:4(8Z,11Z,14Z,17Z)) + S-Adenosylmethionine => PE-NMe2(22:1(13Z)/20:4(8Z,11Z,14Z,17Z)) + S-Adenosylhomocysteine; catalysed by Phosphatidylethanolamine N-methyltransferase
6. S-Adenosylmethionine + PE-NMe2(22:1(13Z)/20:4(8Z,11Z,14Z,17Z)) => S-Adenosylhomocysteine + PC(22:1(13Z)/20:4(8Z,11Z,14Z,17Z)); catalysed by Phosphatidylethanolamine N-methyltransferase
7. Choline + Adenosine triphosphate => Phosphorylcholine + Adenosine diphosphate; catalysed by Choline/ethanolamine kinase (Chka)
8. Phosphorylcholine + Cytidine triphosphate + Hydrogen Ion => CDP-Choline + Pyrophosphate; catalysed by Choline-phosphate cytidylyltransferase (Pcyt1a)
9. CDP-Choline + DG(22:1(13Z)/20:4(8Z,11Z,14Z,17Z)/0:0) => Cytidine monophosphate + Hydrogen Ion + PC(22:1(13Z)/20:4(8Z,11Z,14Z,17Z)); catalysed by Choline/ethanolaminephosphotransferase
10. Phosphorylcholine => CDP-Choline; catalysed by Choline-phosphate cytidylyltransferase A (Pcyt2)
11. PS(22:1(13Z)/20:4(8Z,11Z,14Z,17Z)) => PE(22:1(13Z)/20:4(8Z,11Z,14Z,17Z)) + Carbon dioxide; catalysed by Phosphatidylserine decarboxylase